MGYG000315127.gff (ParkinsonLab/ChickenGIT_modeling): phosphatidylcholine biosynthesis I
Organism: an organism or community that the file does not name
4 reactions and 1 gene.

reaction | equation | compartment | EC | gene rule | PMID
rxn05971_c0: CDP-choline:1,2-diacyl-sn-glycerol cholinephosphotransferase | CDPcholine + 1,2-Diacyl-sn-glycerol => H+ + CMP + Lecithin | cytosol | 2.7.8.2, 2.7.8.16 | MGYG000315127_5_32680_31625 | -
rxn06652_c0: CDP-choline:1-alkyl-2-acetylglycerol cholinephosphotransferase | CDPcholine + 1-Alkyl-2-acetyl-sn-glycerol <=> H+ + CMP + 2-Acetyl-1-alkyl-sn-glycero-3-phosphocholine | cytosol | 2.7.8.2, 2.7.8.16 | MGYG000315127_5_32680_31625 | -
rxn06812_c0: CMP-N-trimethyl-2-aminoethylphosphonate:1,2-diacylglycerol cholinephosphotransferase | 1,2-Diacyl-sn-glycerol + CMP-2-trimethylaminoethylphosphonate <=> H+ + CMP + Diacylglyceryl-2-trimethylaminoethylphosphonate | cytosol | 2.7.8.2, 2.7.8.16 | MGYG000315127_5_32680_31625 | -
rxn07266_c0: rxn07266 | CDPcholine + 1-Alkyl-2-acylglycerol <=> H+ + CMP + 1-Radyl-2-acyl-sn-glycero-3-phosphocholine | cytosol | 2.7.8.2, 2.7.8.16 | MGYG000315127_5_32680_31625 | -